# Cardiolipin Biosynthesis CL(a-13:0/a-13:0/a-17:0/a-25:0) (SMP0043702, PW044606)

Organism: Homo sapiens
Category: Disease

## Summary
Cardiolipin (CL) is an important component of the inner mitochondrial membrane where it constitutes about 20% of the total lipid composition. It is essential for the optimal function of numerous enzymes that are involved in mitochondrial energy metabolism. (Wikipedia) Cardiolipin biosynthesis occurs mainly in the mitochondria, but there also exists an alternative synthesis route for CDP-diacylglycerol that takes place in the endoplasmic reticulum. This second route may supplement this pathway. All membrane-localized enzymes are coloured dark green in the image. First, dihydroxyacetone phosphate (or glycerone phosphate) from glycolysis is used by the cytosolic enzyme glycerol-3-phosphate dehydrogenase [NAD(+)] to synthesize sn-glycerol 3-phosphate. Second, the mitochondrial outer membrane enzyme glycerol-3-phosphate acyltransferase esterifies an acyl-group to the sn-1 position of sn-glycerol 3-phosphate to form 1-acyl-sn-glycerol 3-phosphate (lysophosphatidic acid or LPA). Third, the enzyme 1-acyl-sn-glycerol-3-phosphate acyltransferase converts LPA into phosphatidic acid (PA or 1,2-diacyl-sn-glycerol 3-phosphate) by esterifying an acyl-group to the sn-2 position of the glycerol backbone. PA is then transferred to the inner mitochondrial membrane to continue cardiolipin synthesis. Fourth, magnesium-dependent phosphatidate cytidylyltransferase catalyzes the conversion of PA into CDP-diacylglycerol. Fifth, CDP-diacylglycerol--glycerol-3-phosphate 3-phosphatidyltransferase synthesizes phosphatidylglycerophosphate (PGP). Sixth, phosphatidylglycerophosphatase and protein-tyrosine phosphatase dephosphorylates PGP to form phosphatidylglycerol (PG). Last, cardiolipin synthase catalyzes the synthesis of cardiolipin by transferring a phosphatidyl group from a second CDP-diacylglycerol to PG. It requires a divalent metal cation cofactor. Newly synthesized cardiolipins undergo remodeling, a process carried out by the enzyme tafazzin. A mutated tafazzin gene disrupts this post-synthetic remodeling and causes Barth syndrome (BTHS), an X-linked human disease (PMID: 16973164). BTHS patients seem to lack acyl specificity and consequently, many potential cardiolipin species can exist (PMID: 16226238).

## Steps
1. NADH + Dihydroxyacetone phosphate + Hydrogen Ion => NAD + Glycerol 3-phosphate; enzyme: Glycerol-3-phosphate dehydrogenase [NAD(+)], cytoplasmic (GPD1)
2. Anteisotridecanoyl-CoA + Glycerol 3-phosphate => Coenzyme A + LPA(a-13:0/0:0); enzyme: Glycerol-3-phosphate acyltransferase 1, mitochondrial (GPAM)
3. Anteisotridecanoyl-CoA + LPA(a-13:0/0:0) => Coenzyme A + PA(a-13:0/a-13:0); enzyme: 1-acyl-sn-glycerol-3-phosphate acyltransferase epsilon (AGPAT5)
4. Cytidine triphosphate + PA(a-13:0/a-13:0) => CDP-DG(a-13:0/a-13:0) + Pyrophosphate; enzyme: Phosphatidate cytidylyltransferase 2 (CDS2); EC 2.7.7.41
5. CDP-DG(a-13:0/a-13:0) + Glycerol 3-phosphate => Cytidine monophosphate + PGP(a-13:0/a-13:0); enzyme: CDP-diacylglycerol--glycerol-3-phosphate 3-phosphatidyltransferase, mitochondrial (PGS1); EC 2.7.8.5
6. Water + PGP(a-13:0/a-13:0) => Phosphate + PG(a-13:0/a-13:0); enzyme: Phosphatidylglycerophosphatase and protein-tyrosine phosphatase 1 (PTPMT1)
7. CDP-DG(a-17:0/a-25:0) + PG(a-13:0/a-13:0) => Cytidine monophosphate + CL(a-13:0/a-13:0/a-17:0/a-25:0); enzyme: Cardiolipin synthase (CRLS1)

## Linked pathways
Glycolysis via Dihydroxyacetone phosphate

## Proteins
Phosphatidate cytidylyltransferase 2 (CDS2, O95674); Cardiolipin synthase (CRLS1, Q9UJA2); CDP-diacylglycerol--glycerol-3-phosphate 3-phosphatidyltransferase, mitochondrial (PGS1, Q32NB8); Glycerol-3-phosphate acyltransferase 1, mitochondrial (GPAM, Q9HCL2); Glycerol-3-phosphate dehydrogenase [NAD(+)], cytoplasmic (GPD1, P21695); Phosphatidylglycerophosphatase and protein-tyrosine phosphatase 1 (PTPMT1, Q8WUK0); 1-acyl-sn-glycerol-3-phosphate acyltransferase epsilon (AGPAT5, Q9NUQ2)

## Metabolites
Anteisotridecanoyl-CoA; CDP-DG(a-13:0/a-13:0); CDP-DG(a-17:0/a-25:0); CL(a-13:0/a-13:0/a-17:0/a-25:0); Coenzyme A; Cytidine monophosphate; Cytidine triphosphate; Dihydroxyacetone phosphate; Glycerol 3-phosphate; Hydrogen Ion; LPA(a-13:0/0:0); NAD; NADH; PA(a-13:0/a-13:0); PG(a-13:0/a-13:0); PGP(a-13:0/a-13:0); Phosphate; Pyrophosphate; Water

## References
PMID 16678169, PMID 21173190, PMID 22409430, PMID 18238778, PMID 16460752, PMID 24549054, PMID 7772607, PMID 14702039, PMID 17974005